KBase model GCF_000493735.1: Transport, Inner Membrane
Organism: Carnobacterium inhibens subsp. gilichinskyi
37 reactions and 65 genes.
The model file names no subsystems; reactions are grouped by the subsystem or pathway that their identifiers have in BiGG, VMH, KEGG or MetaCyc, so a group may be only a fragment of its pathway.

1. Cob(1)alamin transport via ABC system (rxn10147_c0), EC 3.6.3.33
   H2O [cytosol] + ATP [cytosol] + Cbl [extracellular space] => ADP [cytosol] + Phosphate [cytosol] + H+ [cytosol] + Cbl [cytosol]
   Genes: Q783_RS01795 and Q783_RS01790

2. D-glucosamine transport via PEP:Pyr PTS (rxn05569_c0)
   Phosphoenolpyruvate [cytosol] + GLUM [extracellular space] <=> Pyruvate [cytosol] + D-Glucosamine phosphate [cytosol]
   Genes: Q783_RS03410

3. D-fructose transport via PEP:Pyr PTS (rxn05560_c0)
   Phosphoenolpyruvate [cytosol] + D-Fructose [extracellular space] <=> Pyruvate [cytosol] + D-fructose-1-phosphate [cytosol]
   Genes: Q783_RS05665 and Q783_RS03410

4. mannitol transport via PEP:Pyr PTS (rxn05617_c0)
   Phosphoenolpyruvate [cytosol] + D-Mannitol [extracellular space] <=> Pyruvate [cytosol] + D-mannitol-1-phosphate [cytosol]
   Genes: Q783_RS09345 and Q783_RS09355 and Q783_RS06455 and Q783_RS03410

5. maltose transport via PEP:Pyr PTS (rxn05607_c0)
   Phosphoenolpyruvate [cytosol] + Maltose [extracellular space] <=> Pyruvate [cytosol] + maltose-6-phosphate [cytosol]
   Genes: Q783_RS07935 and Q783_RS04405 and Q783_RS05315 and Q783_RS03410 and Q783_RS08660 and Q783_RS09255

6. sucrose transport via PEP:Pyr PTS (rxn05655_c0)
   Phosphoenolpyruvate [cytosol] + Sucrose [extracellular space] <=> Pyruvate [cytosol] + 6-Phosphosucrose [cytosol]
   Genes: Q783_RS08740 and Q783_RS06560 and Q783_RS03410

7. Galactitol transport via PEP:Pyr PTS (rxn05567_c0)
   Phosphoenolpyruvate [cytosol] + Dulcose [extracellular space] <=> Pyruvate [cytosol] + Galactitol 1-phosphate [cytosol]
   Genes: Q783_RS03410

8. N-Acetyl-D-glucosamine transport via PEP:Pyr PTS (rxn05485_c0)
   Phosphoenolpyruvate [cytosol] + N-Acetyl-D-glucosamine [extracellular space] <=> Pyruvate [cytosol] + N-Acetyl-D-glucosamine 6-phosphate [cytosol]
   Genes: Q783_RS03410

9. arbutin transport via PEP:Pyr PTS (rxn05501_c0)
   Phosphoenolpyruvate [cytosol] + Ursin [extracellular space] <=> Pyruvate [cytosol] + Arbutin-6P [cytosol]
   Genes: Q783_RS00645 and Q783_RS03410

10. D-sorbitol transport via PEP:Pyr PTS (rxn10184_c0)
   Phosphoenolpyruvate [cytosol] + Sorbitol [extracellular space] <=> Pyruvate [cytosol] + Sorbitol 6-phosphate [cytosol]
   Genes: Q783_RS07705 and Q783_RS03410

11. D-mannose transport via PEP:Pyr PTS (rxn05610_c0)
   Phosphoenolpyruvate [cytosol] + D-Mannose [extracellular space] <=> Pyruvate [cytosol] + D-mannose-6-phosphate [cytosol]
   Genes: Q783_RS01985 or (Q783_RS01980 and Q783_RS03410 and Q783_RS01555 and Q783_RS01975)

12. D-glucose transport via PEP:Pyr PTS (rxn05226_c0)
   D-Glucose [extracellular space] + Phosphoenolpyruvate [cytosol] <=> Pyruvate [cytosol] + D-glucose-6-phosphate [cytosol]
   Genes: Q783_RS03410 or (Q783_RS07935 and Q783_RS04405 and Q783_RS05315 and Q783_RS08660 and Q783_RS09255)

13. trehalose transport via PEP:Pyr PTS (rxn02005_c0)
   Phosphoenolpyruvate [cytosol] + TRHL [extracellular space] <=> Pyruvate [cytosol] + Trehalose 6-phosphate [cytosol]
   Genes: Q783_RS11130 and Q783_RS03410

14. ATP phosphohydrolase (glycerol-3-phosphate-importing) (rxn05158_c0), EC 3.6.3.20, 7.6.2.j
   H2O [cytosol] + ATP [cytosol] + Glycerol-3-phosphate [extracellular space] => ADP [cytosol] + Phosphate [cytosol] + H+ [cytosol] + Glycerol-3-phosphate [cytosol]
   Genes: Q783_RS01955

15. Na+/glutamate symport (rxn05298_c0)
   L-Glutamate [extracellular space] + Na+ [extracellular space] <=> L-Glutamate [cytosol] + Na+ [cytosol]
   Genes: Q783_RS09230 and Q783_RS08540

16. nonpolar-amino-acid-transporting ATPase (rxn05161_c0), EC 3.6.3.22
   H2O [cytosol] + ATP [cytosol] + L-Leucine [extracellular space] => ADP [cytosol] + Phosphate [cytosol] + H+ [cytosol] + L-Leucine [cytosol]
   Genes: Q783_RS07345 or Q783_RS07365 or Q783_RS07355 or Q783_RS07350 or Q783_RS07360

17. arginine/ornithine antiporter (rxn10131_c0)
   L-Arginine [extracellular space] + Ornithine [cytosol] <=> L-Arginine [cytosol] + Ornithine [extracellular space]
   Genes: Q783_RS08765 and Q783_RS01440

18. nonpolar-amino-acid-transporting ATPase (rxn05219_c0), EC 3.6.3.22
   H2O [cytosol] + ATP [cytosol] + L-Methionine [extracellular space] => ADP [cytosol] + Phosphate [cytosol] + L-Methionine [cytosol] + H+ [cytosol]
   Genes: Q783_RS09560 and Q783_RS00970 and Q783_RS01710 and Q783_RS01875 and Q783_RS01880 and Q783_RS01705 and Q783_RS00975

19. choline transport via ABC system (rxn05159_c0)
   H2O [cytosol] + ATP [cytosol] + Choline [extracellular space] => ADP [cytosol] + Phosphate [cytosol] + H+ [cytosol] + Choline [cytosol]
   Genes: Q783_RS04215 and Q783_RS04225 and Q783_RS04220 and Q783_RS04230

20. spermidine transport via ABC system (rxn05175_c0), EC 3.6.3.31
   H2O [cytosol] + ATP [cytosol] + Spermidine [extracellular space] => ADP [cytosol] + Phosphate [cytosol] + H+ [cytosol] + Spermidine [cytosol]
   Genes: Q783_RS08275 and Q783_RS08285 and Q783_RS08270 and Q783_RS08280

21. D-methionine transport via ABC system (rxn05183_c0), EC 7.4.2.j
   H2O [cytosol] + ATP [cytosol] + D-Methionine [extracellular space] => ADP [cytosol] + Phosphate [cytosol] + H+ [cytosol] + D-Methionine [cytosol]
   Genes: Q783_RS09560 and Q783_RS00970 and Q783_RS01710 and Q783_RS01875 and Q783_RS01880 and Q783_RS01705 and Q783_RS00975

22. putrescine transport via ABC system (rxn05163_c0), EC 3.6.3.31
   H2O [cytosol] + ATP [cytosol] + Putrescine [extracellular space] => ADP [cytosol] + Phosphate [cytosol] + H+ [cytosol] + Putrescine [cytosol]
   Genes: Q783_RS08275 and Q783_RS08285 and Q783_RS08270 and Q783_RS08280

23. L-arabinose transport via ABC system (rxn05173_c0)
   H2O [cytosol] + ATP [cytosol] + L-Arabinose [extracellular space] => ADP [cytosol] + Phosphate [cytosol] + H+ [cytosol] + L-Arabinose [cytosol]
   Genes: Q783_RS09965 or Q783_RS10990

24. ATP phosphohydrolase (disaccharide-importing) (rxn05608_c0), EC 3.6.3.18
   H2O [cytosol] + ATP [cytosol] + Amylotriose [extracellular space] => ADP [cytosol] + Phosphate [cytosol] + H+ [cytosol] + Amylotriose [cytosol]
   Genes: Q783_RS06325 and Q783_RS06320 and Q783_RS06330 and Q783_RS06335

25. Maltose-ABC transport (rxn05170_c0), EC 3.6.3.18, 3.6.3.19, 3.A.1.1.-
   H2O [cytosol] + ATP [cytosol] + Maltose [extracellular space] => ADP [cytosol] + Phosphate [cytosol] + H+ [cytosol] + Maltose [cytosol]
   Genes: Q783_RS09965 or Q783_RS10990 or (Q783_RS06325 and Q783_RS06320 and Q783_RS06335 and Q783_RS06330)

26. Glycine betaine transport via ABC system (rxn05181_c0), EC 3.A.1.12.-
   H2O [cytosol] + ATP [cytosol] + BET [extracellular space] => ADP [cytosol] + Phosphate [cytosol] + H+ [cytosol] + BET [cytosol]
   Genes: (Q783_RS04190 and Q783_RS04180 and Q783_RS04185 and Q783_RS01225) or Q783_RS01230 or (Q783_RS01225 and Q783_RS04190)

27. formate transport in via proton symport (rxn05559_c0)
   Formate [extracellular space] + H+ [extracellular space] <=> Formate [cytosol] + H+ [cytosol]
   Genes: Q783_RS02415

28. nonpolar-amino-acid-transporting ATPase (rxn05165_c0), EC 3.6.3.22
   H2O [cytosol] + ATP [cytosol] + L-Proline [extracellular space] => ADP [cytosol] + Phosphate [cytosol] + H+ [cytosol] + L-Proline [cytosol]
   Genes: Q783_RS01230

29. manganese transport in via proton symport (rxn05618_c0), EC 2.A.55.-.-
   Mn2+ [extracellular space] + H+ [extracellular space] => Mn2+ [cytosol] + H+ [cytosol]
   Genes: Q783_RS10305

30. Carnitine-ABC transport (rxn05180_c0)
   H2O [cytosol] + ATP [cytosol] + Carnitine [extracellular space] => ADP [cytosol] + Phosphate [cytosol] + H+ [cytosol] + Carnitine [cytosol]
   Genes: Q783_RS04215 and Q783_RS04225 and Q783_RS04220 and Q783_RS04230

31. monosaccharide-transporting ATPase (rxn05160_c0), EC 3.6.3.17
   H2O [cytosol] + ATP [cytosol] + D-Ribose [extracellular space] => ADP [cytosol] + Phosphate [cytosol] + H+ [cytosol] + D-Ribose [cytosol]
   Genes: Q783_RS06595 and Q783_RS06605 and Q783_RS06590

32. Crotono-betaine ABC transport (rxn05192_c0)
   H2O [cytosol] + ATP [cytosol] + crotonobetaine [extracellular space] => ADP [cytosol] + Phosphate [cytosol] + H+ [cytosol] + crotonobetaine [cytosol]
   Genes: Q783_RS01225 and Q783_RS04180 and Q783_RS04185 and Q783_RS04190

33. maltohexaose transport via ABC system (rxn10174_c0)
   H2O [cytosol] + ATP [cytosol] + Maltohexaose [extracellular space] => ADP [cytosol] + Phosphate [cytosol] + H+ [cytosol] + Maltohexaose [cytosol]
   Genes: Q783_RS06325 or Q783_RS06320 or (Q783_RS06335 and Q783_RS06330)

34. nonpolar-amino-acid-transporting ATPase (rxn05179_c0), EC 3.6.3.22
   H2O [cytosol] + ATP [cytosol] + L-Isoleucine [extracellular space] => ADP [cytosol] + Phosphate [cytosol] + H+ [cytosol] + L-Isoleucine [cytosol]
   Genes: Q783_RS07345 or Q783_RS07365 or Q783_RS07355 or Q783_RS07350 or Q783_RS07360

35. ATP phosphohydrolase (polar-amino-acid-importing) (rxn05155_c0), EC 3.6.3.21, 7.4.2.1
   H2O [cytosol] + ATP [cytosol] + L-Glutamine [extracellular space] => ADP [cytosol] + Phosphate [cytosol] + L-Glutamine [cytosol] + H+ [cytosol]
   Genes: Q783_RS08385 and Q783_RS02090 and Q783_RS08330

36. nonpolar-amino-acid-transporting ATPase (rxn05168_c0), EC 3.6.3.22
   H2O [cytosol] + ATP [cytosol] + L-Valine [extracellular space] => ADP [cytosol] + Phosphate [cytosol] + H+ [cytosol] + L-Valine [cytosol]
   Genes: Q783_RS07345 or Q783_RS07365 or Q783_RS07355 or Q783_RS07350 or Q783_RS07360

37. D-Glucose-ABC transport (rxn05147_c0), EC 7.5.2.-
   H2O [cytosol] + ATP [cytosol] + D-Glucose [extracellular space] => ADP [cytosol] + Phosphate [cytosol] + D-Glucose [cytosol] + H+ [cytosol]
   Genes: Q783_RS09965 or Q783_RS10990

Genes: Q783_RS01795, Q783_RS01790, Q783_RS03410, Q783_RS05665, Q783_RS01955, Q783_RS09230, Q783_RS08540, Q783_RS07345, Q783_RS07365, Q783_RS07355, Q783_RS07350, Q783_RS07360, Q783_RS09345, Q783_RS09355, Q783_RS06455, Q783_RS08765, Q783_RS01440, Q783_RS07935, Q783_RS04405, Q783_RS05315, Q783_RS08660, Q783_RS09255, Q783_RS09560, Q783_RS00970, Q783_RS01710, Q783_RS01875, Q783_RS01880, Q783_RS01705, Q783_RS00975, Q783_RS04215, Q783_RS04225, Q783_RS04220, Q783_RS04230, Q783_RS08740, Q783_RS06560, Q783_RS08275, Q783_RS08285, Q783_RS08270, Q783_RS08280, Q783_RS00645, Q783_RS09965, Q783_RS10990, Q783_RS06325, Q783_RS06320, Q783_RS06330, Q783_RS06335, Q783_RS07705, Q783_RS01985, Q783_RS01980, Q783_RS01555, Q783_RS01975, Q783_RS04190, Q783_RS04180, Q783_RS04185, Q783_RS01225, Q783_RS01230, Q783_RS02415, Q783_RS10305, Q783_RS11130, Q783_RS06595, Q783_RS06605, Q783_RS06590, Q783_RS08385, Q783_RS02090, Q783_RS08330